4 hydroxyphenylacetate catabolism in Prevotella brevis ATCC 19188
Subsystem of EMBL GEMs Prevotella brevis ATCC 19188, a genome-scale metabolic model of Prevotella brevis ATCC 19188. It holds 5 reactions and 2 genes.
The model file names no subsystems; reactions are grouped by the subsystem or pathway that their identifiers have in BiGG, VMH, KEGG or MetaCyc, so a group may be only a fragment of its pathway.

reaction | equation | compartment | EC | gene rule | PMID
HPA3MO: 4 hydroxyphenylacetate 3 monooxygenase nadh | H+ + NADH + O2 + 4-Hydroxyphenylacetate => H2O + NAD+ + 3-4-Dihydroxyphenylacetate | cytosol | 1.14.14.9 | WP_027454538.1 | -
DHPDO: 3 4 dihydroxyphenylacetate 2 3 dioxygenase | O2 + 3-4-Dihydroxyphenylacetate => H+ + 2-Hydroxy-5-carboxymethylmuconate-Semialdehyde | cytosol | 1.13.11.15 | - | -
CMCMSAD: 4 carboxy 2 hydroxymuconate 6 semialdehyde dehydrogenase | H2O + NAD+ + 2-Hydroxy-5-carboxymethylmuconate-Semialdehyde => 2 H+ + NADH + 5-Carboxymethyl-2-hydroxymuconate | cytosol | 1.2.1.60 | - | -
CMHMI: 5 carboxymethyl 2 hydroxymuconate delta isomerase | 5-Carboxymethyl-2-hydroxymuconate => 5-Carboxy-2-oxohept-3-enedioate | cytosol | 5.3.3.10 | - | -
OPTCCL: 5 carboxy 2 oxohept 3 enedioate decarboxylation | H+ + 5-Carboxy-2-oxohept-3-enedioate => CO2 + 2-Hydroxyhepta-2-4-dienedioate | cytosol | - | WP_027451110.1 | -